Path2Models BMID000000141753: Amino sugar and nucleotide sugar metabolism
Organism: Rickettsia rickettsii str. Hlp#2
7 reactions and 5 genes.
The model assigns no subsystems; reactions are grouped by the KEGG pathway of their KEGG reaction, so a group may be only a fragment of its pathway. Arrows are two-way because the pipeline did not curate directions.

1. UDP-N-acetyl-D-glucosamine 2-epimerase (MNXR55977_i), EC 3.2.1.-, 3.2.1.183, 5.1.3.14
   H2O + UDP-N-acetyl-alpha-D-glucosamine(2-) ⇌ H(+) + UDP + N-acetyl-alpha-D-mannosamine  (intracellular)
   Genes: RPK_03870

2. D-mannose 6-phosphate 1,6-phosphomutase (MNXR4351_i), EC 5.4.2.8
   alpha-D-mannose 1-phosphate(2-) ⇌ D-mannopyranose 6-phosphate(2-)  (intracellular)
   Genes: RPK_02790

3. UDP-N-acetyl-D-glucosamine 2-epimerase (MNXR55976_i), EC 5.1.3.14
   UDP-N-acetyl-alpha-D-glucosamine(2-) ⇌ UDP-N-acetyl-alpha-D-mannosamine  (intracellular)
   Genes: RPK_03870

4. Phosphoenolpyruvate:UDP-N-acetyl-D-glucosamine 1-carboxyvinyl-transferase (MNXR55980_i), EC 2.5.1.7
   UDP-N-acetyl-alpha-D-glucosamine(2-) + phosphoenolpyruvate ⇌ UDP-N-acetyl-3-O-(1-carboxylatovinyl)-alpha-D-glucosamine + phosphate  (intracellular)
   Genes: RPK_04840

5. UDP-N-acetylmuramate:NADP+ oxidoreductase (MNXR56251_i), EC 1.1.1.158
   H(+) + NADH(2-) + UDP-N-acetyl-3-O-(1-carboxylatovinyl)-alpha-D-glucosamine ⇌ UDP-N-acetyl-alpha-D-muramate + NAD(+)  (intracellular)
   Genes: RPK_01860

6. UDP-glucose:NAD+ 6-oxidoreductase (MNXR24865_i), EC 1.1.1.22
   H2O + UDP-D-glucose(2-) + 2 NAD(+) ⇌ 3 H(+) + 2 NADH(2-) + UDP-alpha-D-glucuronate(3-)  (intracellular)
   Genes: RPK_06610

7. UDP-N-acetylmuramate:NADP+ oxidoreductase (MNXR55988_i), EC 1.1.1.158
   H(+) + UDP-N-acetyl-3-O-(1-carboxylatovinyl)-alpha-D-glucosamine + NADPH ⇌ NADP(+) + UDP-N-acetyl-alpha-D-muramate  (intracellular)
   Genes: RPK_01860

Genes: RPK_06610, RPK_03870, RPK_02790, RPK_04840, RPK_01860